One subsystem of C_beijerinckii_791 (DriesClose/Validation-PaRMMoSaHN), a genome-scale metabolic model of an organism or community that the file does not name: 21 reactions and 11 genes.

reaction | equation | compartment | EC | gene rule | PMID
2-phospho-D-glycerate hydro-lyase (phosphoenolpyruvate-forming) | 2-Phospho-D-glycerate <=> H2O + Phosphoenolpyruvate | cytosol | 4.2.1.11 | HFBJIN_03275 or HFBJIN_14035 | -
ATP:pyruvate 2-O-phosphotransferase | H+ + ADP + Phosphoenolpyruvate => Pyruvate + ATP | cytosol | 2.7.1.40 | HFBJIN_02740 or HFBJIN_24670 | -
ATP:pyruvate,water phosphotransferase | H2O + Pyruvate + ATP => Phosphate + 3 H+ + AMP + Phosphoenolpyruvate | cytosol | 2.7.9.2 | - | -
GTP:pyruvate 2-O-phosphotransferase | H+ + Phosphoenolpyruvate + GDP => Pyruvate + GTP | cytosol | 2.7.1.40 | HFBJIN_02740 or HFBJIN_24670 | -
CTP:pyruvate 2-O-phosphotransferase | H+ + Phosphoenolpyruvate + CDP => Pyruvate + CTP | cytosol | 2.7.1.40 | HFBJIN_02740 or HFBJIN_24670 | -
UTP:pyruvate 2-O-phosphotransferase | H+ + UDP + Phosphoenolpyruvate => Pyruvate + UTP | cytosol | 2.7.1.40 | HFBJIN_02740 or HFBJIN_24670 | -
ITP:pyruvate 2-O-phosphotransferase | H+ + Phosphoenolpyruvate + IDP => Pyruvate + ITP | cytosol | 2.7.1.40 | HFBJIN_02740 or HFBJIN_24670 | -
dATP:pyruvate 2-O-phosphotransferase | H+ + Phosphoenolpyruvate + dADP => Pyruvate + dATP | cytosol | 2.7.1.40 | HFBJIN_02740 or HFBJIN_24670 | -
dGTP:pyruvate 2-O-phosphotransferase | H+ + Phosphoenolpyruvate + dGDP => Pyruvate + dGTP | cytosol | 2.7.1.40 | HFBJIN_02740 or HFBJIN_24670 | -
NTP:pyruvate O2-phosphotransferase | H+ + Phosphoenolpyruvate + NDP => Pyruvate + NTP | cytosol | 2.7.1.40 | HFBJIN_02740 or HFBJIN_24670 | -
D-glucose-6-phosphate aldose-ketose-isomerase | D-glucose-6-phosphate <=> D-fructose-6-phosphate | cytosol | 5.3.1.9 | HFBJIN_01820 | -
beta-D-Glucose 6-phosphate ketol-isomerase | beta-D-Glucose 6-phosphate <=> D-fructose-6-phosphate | cytosol | 5.3.1.9 | HFBJIN_01820 | -
D-fructose-1,6-bisphosphate D-glyceraldehyde-3-phosphate-lyase (glycerone-phosphate-forming) | D-fructose-1,6-bisphosphate <=> Glycerone-phosphate + Glyceraldehyde3-phosphate | cytosol | 4.1.2.13, 4.1.2.7 | HFBJIN_09820 or HFBJIN_15810 or HFBJIN_23135 | -
D-glyceraldehyde-3-phosphate aldose-ketose-isomerase | Glyceraldehyde3-phosphate <=> Glycerone-phosphate | cytosol | 5.3.1.1 | HFBJIN_03260 | -
Sedoheptulose 1,7-bisphosphate D-glyceraldehyde-3-phosphate-lyase | Sedoheptulose 1,7-bisphosphate <=> Glycerone-phosphate + D-Erythrose4-phosphate | cytosol | 4.1.2.13, 4.1.2.7 | HFBJIN_09820 or HFBJIN_15810 or HFBJIN_23135 | -
D-Fructose 1-phosphate D-glyceraldehyde-3-phosphate-lyase | D-fructose-1-phosphate <=> Glycerone-phosphate + D-Glyceraldehyde | cytosol | 4.1.2.13, 4.1.2.7 | HFBJIN_09820 or HFBJIN_15810 or HFBJIN_23135 | -
beta-D-fructose-1,6-bisphosphate D-glyceraldehyde-3-phosphate-lyase (glycerone-phosphate-forming) | 1,6-di-O-phosphonato-beta-D-fructofuranose <=> Glycerone-phosphate + Glyceraldehyde3-phosphate | cytosol | 4.1.2.13, 4.1.2.7 | HFBJIN_09820 or HFBJIN_15810 or HFBJIN_23135 | -
2-Phospho-D-glycerate 2,3-phosphomutase | 2-Phospho-D-glycerate <=> 3-Phosphoglycerate | cytosol | 5.4.2.12 | HFBJIN_03265 or HFBJIN_09090 | -
alpha-D-Glucose 6-phosphate ketol-isomerase | D-glucose-6-phosphate <=> beta-D-Glucose 6-phosphate | cytosol | 5.3.1.9 | HFBJIN_01820 | -
3-Phospho-D-erythronate hydro-lyase | 3-Phospho-D-erythronate <=> H2O + Phosphoenol-4-deoxy-3-tetrulosonate | cytosol | 4.2.1.11 | HFBJIN_03275 or HFBJIN_14035 | -
alpha-D-Glucose 6-phosphate ketol-isomerase | 6-O-phosphonato-alpha-D-glucopyranose <=> 6-O-phosphonato-beta-D-fructofuranose | cytosol | 5.3.1.9 | HFBJIN_01820 | -

Genes: HFBJIN_02740, HFBJIN_24670, HFBJIN_03275, HFBJIN_14035, HFBJIN_01820, HFBJIN_03260, HFBJIN_09820, HFBJIN_15810, HFBJIN_23135, HFBJIN_03265, HFBJIN_09090

Subsystem: glycolysis V (Pyrococcus)